One subsystem of YH_bin_27_pep (JianfengLiu1/Biohydrogen_GEMs_iMeta), a genome-scale metabolic model of an organism or community that the file does not name: 4 reactions and 4 genes.
The model file names no subsystems; reactions are grouped by the subsystem or pathway that their identifiers have in BiGG, VMH, KEGG or MetaCyc, so a group may be only a fragment of its pathway.

1. Indole 3 pyruvate decarboxylase, EC 4.1.1.43, 4.1.1.74
   H+ + Indolepyruvate <-> CO2 + Indole 3 acetaldehyde  (cytosol)

2. Phenylalanine transaminase, EC 2.6.1.1, 2.6.1.5, 2.6.1.57, 2.6.1.9
   2-Oxoglutarate + L-Phenylalanine <-> L-Glutamate + Phenylpyruvate  (cytosol)
   Genes: YH_bin_27_GM001156 or YH_bin_27_GM001886 or YH_bin_27_GM002024

3. Tyrosine transaminase, EC 2.6.1.1, 2.6.1.5, 2.6.1.57, 2.6.1.9
   2-Oxoglutarate + L-Tyrosine <-> 3-(4-Hydroxyphenyl)pyruvate + L-Glutamate  (cytosol)
   Genes: YH_bin_27_GM001156 or YH_bin_27_GM001886 or YH_bin_27_GM002024

4. Tryptophan synthase (indole), EC 4.2.1.122, 4.2.1.20
   Indole + L-Serine -> H2O + L-Tryptophan  (cytosol)
   Genes: YH_bin_27_GM001565

Genes: YH_bin_27_GM001156, YH_bin_27_GM001886, YH_bin_27_GM002024, YH_bin_27_GM001565

Subsystem: Tyrosine, Tryptophan, and Phenylalanine Metabolism